Thiamine metabolism in Bifidobacterium animalis subsp. lactis (strain Bl-04 / DGCC2908 / RB 4825 / SD5219)
Subsystem of Path2Models BMID000000141328, a genome-scale metabolic model of Bifidobacterium animalis subsp. lactis (strain Bl-04 / DGCC2908 / RB 4825 / SD5219). It holds 10 reactions and 6 genes.
The model assigns no subsystems; reactions are grouped by the KEGG pathway of their KEGG reaction, so a group may be only a fragment of its pathway. Arrows are two-way because the pipeline did not curate directions.

1. ATP:thiamine-diphosphate phosphotransferase (MNXR55955_i), EC 2.7.4.15, 2.7.6.2
   Thiamin triphosphate + ADP <-> ATP + Thiamine diphosphate  (intracellular)
   Genes: Balac_1161
   KEGG R00616

2. ATP:thiamine diphosphotransferase (MNXR59170_i), EC 2.7.6.2
   H(+) + AMP + Thiamine diphosphate <-> ATP + Thiamine  (intracellular)
   Genes: Balac_1161
   KEGG R00619

3. Thiamin hydrolase (MNXR59331_i), EC 3.5.99.2
   H2O + Thiamine <-> H(+) + 4-amino-5-hydroxymethyl-2-methylpyrimidine + 5-(2-hydroxyethyl)-4-methylthiazole  (intracellular)
   Genes: Balac_0685
   KEGG R02133

4. ATP:4-amino-5-hydroxymethyl-2-methylpyrimidine 5-phosphotransferase (MNXR2985_i), EC 2.7.1.49
   H(+) + ADP + 4-amino-2-methyl-5-phosphonatomethylpyrimidine(2-) <-> ATP + 4-amino-5-hydroxymethyl-2-methylpyrimidine  (intracellular)
   Genes: Balac_1237
   KEGG R03471

5. ATP:4-methyl-5-(2-hydroxyethyl)-thiazole 2-phosphotransferase (MNXR2946_i), EC 2.7.1.50
   H(+) + ADP + 4-methyl-5-(2-phosphonatooxyethyl)thiazole(2-) <-> ATP + 5-(2-hydroxyethyl)-4-methylthiazole  (intracellular)
   Genes: Balac_1236
   KEGG R04448

6. Thiamin-triphosphate phosphohydrolase (MNXR55944_i), EC 3.6.1.28
   Thiamin triphosphate + H2O <-> H(+) + Thiamine diphosphate + phosphate  (intracellular)
   Genes: Balac_1161
   KEGG R00618

7. L-cysteine:[ThiI] sulfurtransferase (MNXR48815_i), EC 2.8.1.7
   L-cysteine zwitterion + [Enzyme]-cysteine <-> L-alanine zwitterion + [Enzyme]-S-sulfanylcysteine  (intracellular)
   Genes: Balac_0916
   KEGG R07460

8. ATP:4-amino-2-methyl-5-phosphomethylpyrimidine phosphotransferase (MNXR55840_i), EC 2.7.4.7
   2-Methyl-4-amino-5-hydroxymethylpyrimidine diphosphate + ADP <-> ATP + 4-amino-2-methyl-5-phosphonatomethylpyrimidine(2-)  (intracellular)
   Genes: Balac_1237
   KEGG R04509

9. 2-methyl-4-amino-5-hydroxymethylpyrimidine-diphosphate:4-methyl-5-(2-phosphoethyl)-thiazole 2-methyl-4-aminopyridine-5-methenyltransferase (MNXR55960_i), EC 2.5.1.3
   H(+) + 2-Methyl-4-amino-5-hydroxymethylpyrimidine diphosphate + 4-methyl-5-(2-phosphonatooxyethyl)thiazole(2-) <-> diphosphate(3-) + thiamine(1+) monophosphate(2-)  (intracellular)
   Genes: Balac_1237
   KEGG R03223

10. 1-Deoxy-D-xylulose-5-phosphate pyruvate-lyase (carboxylating) (MNXR1819_i), EC 2.2.1.7
   H(+) + pyruvate + D-glyceraldehyde 3-phosphate <-> CO(2) + 1-deoxy-D-xylulose 5-phosphate(2-)  (intracellular)
   Genes: Balac_0588
   KEGG R05636